One subsystem of EMBL GEMs Neisseria elongata subsp glycolytica ATCC 29315, a genome-scale metabolic model of Neisseria elongata subsp glycolytica ATCC 29315: 21 reactions and 18 genes.
The model file names no subsystems; reactions are grouped by the subsystem or pathway that their identifiers have in BiGG, VMH, KEGG or MetaCyc, so a group may be only a fragment of its pathway.

reaction | equation | compartment | EC | gene rule | PMID
Adenylosuccinate synthase | L-Aspartate + GTP + IMP => N6-(1,2-Dicarboxyethyl)-AMP + GDP + 2 H+ + Phosphate | cytosol | 6.3.4.4 | WP_041961405.1 | -
Adenylsuccinate lyase | N6-(1,2-Dicarboxyethyl)-AMP <=> AMP + Fumarate | cytosol | 4.3.2.2 | WP_003772534.1 | -
Adenylosuccinate lyase | (S)-2-[5-Amino-1-(5-phospho-D-ribosyl)imidazole-4-carboxamido]succinate <=> 5-Amino-1-(5-Phospho-D-ribosyl)imidazole-4-carboxamide + Fumarate | cytosol | 4.3.2.2 | WP_003772534.1 | -
Phosphoribosylaminoimidazolecarboxamide formyltransferase | 10-Formyltetrahydrofolate + 5-Amino-1-(5-Phospho-D-ribosyl)imidazole-4-carboxamide <=> 5-Formamido-1-(5-phospho-D-ribosyl)imidazole-4-carboxamide + 5,6,7,8-Tetrahydrofolate | cytosol | 2.1.2.3 | WP_003775589.1 | -
IMP cyclohydrolase | H2O + IMP <=> 5-Formamido-1-(5-phospho-D-ribosyl)imidazole-4-carboxamide | cytosol | 3.5.4.10 | WP_003775589.1 | -
Phosphoribosylglycinamide formyltransferase | 10-Formyltetrahydrofolate + N1-(5-Phospho-D-ribosyl)glycinamide <=> N2-Formyl-N1-(5-phospho-D-ribosyl)glycinamide + H+ + 5,6,7,8-Tetrahydrofolate | cytosol | 2.1.2.2 | WP_040665856.1 | -
Phosphoribosylformylglycinamidine synthase | ATP + N2-Formyl-N1-(5-phospho-D-ribosyl)glycinamide + L-Glutamine + H2O => ADP + 2-(Formamido)-N1-(5-phospho-D-ribosyl)acetamidine + L-Glutamate + H+ + Phosphate | cytosol | 6.3.5.3 | WP_041961423.1 | -
Phosphoribosylaminoimidazole synthase | ATP + 2-(Formamido)-N1-(5-phospho-D-ribosyl)acetamidine => ADP + 5-amino-1-(5-phospho-D-ribosyl)imidazole + 2 H+ + Phosphate | cytosol | 6.3.3.1 | WP_041961611.1 | -
Aspartate carbamoyltransferase | L-Aspartate + Carbamoyl phosphate => N-Carbamoyl-L-aspartate + H+ + Phosphate | cytosol | 2.1.3.2 | WP_040665754.1 or (WP_003771298.1 and WP_040665754.1) | -
Dihydroorotase | (S)-Dihydroorotate + H2O <=> N-Carbamoyl-L-aspartate + H+ | cytosol | 3.5.2.3 | WP_040666301.1 | -
CTP synthase (glutamine) | ATP + L-Glutamine + H2O + UTP => ADP + CTP + L-Glutamate + 2 H+ + Phosphate | cytosol | 6.3.4.2 | WP_003770668.1 | -
Dihydoorotic acid dehydrogenase (quinone8) | (S)-Dihydroorotate + Ubiquinone-8 => Orotate + Ubiquinol-8 | cytosol | - | WP_003769416.1 | -
Orotate phosphoribosyltransferase | Orotidine 5'-phosphate + Diphosphate <=> Orotate + 5-Phospho-alpha-D-ribose 1-diphosphate | cytosol | 2.4.2.10 | WP_003771131.1 | -
Glutamine phosphoribosyldiphosphate amidotransferase | L-Glutamine + H2O + 5-Phospho-alpha-D-ribose 1-diphosphate => L-Glutamate + Diphosphate + 5-Phospho-beta-D-ribosylamine | cytosol | 2.4.2.14 | WP_003774339.1 | -
Phosphoribosylglycinamide synthase | ATP + Glycine + 5-Phospho-beta-D-ribosylamine <=> ADP + N1-(5-Phospho-D-ribosyl)glycinamide + H+ + Phosphate | cytosol | 6.3.4.13 | WP_003769631.1 | -
Dihydroorotic acid (menaquinone-8) | (S)-Dihydroorotate + Menaquinone 8 => Menaquinol 8 + Orotate | cytosol | - | WP_003769416.1 | -
Dihydoorotic acid dehydrogenase  irreversible | (S)-Dihydroorotate + O2 => Hydrogen peroxide + Orotate | cytosol | 1.3.99.11 | WP_003769416.1 | -
IMP dehydrogenase | H2O + IMP + NAD+ => H+ + NADH + Xanthosine 5'-phosphate | cytosol | 1.1.1.205 | WP_040665548.1 | -
GMP synthase | ATP + L-Glutamine + H2O + Xanthosine 5'-phosphate => AMP + L-Glutamate + GMP + 2 H+ + Diphosphate | cytosol | 6.3.5.2 | guaA [WP_003740869_1] | -
Orotidine-5'-phosphate decarboxylase | H+ + Orotidine 5'-phosphate => CO2 + UMP | cytosol | 4.1.1.23 | WP_003771390.1 | -
Phosphoribosylaminoimidazolesuccinocarboxamide synthase | 5-amino-1-(5-phospho-D-ribosyl)imidazole-4-carboxylate + L-Aspartate + ATP => (S)-2-[5-Amino-1-(5-phospho-D-ribosyl)imidazole-4-carboxamido]succinate + ADP + H+ + Phosphate | cytosol | 6.3.2.6 | WP_003770757.1 | -

Genes: WP_003772534.1, WP_041961405.1, WP_003775589.1, WP_040665754.1, WP_003771298.1, WP_003770668.1, WP_003769416.1, WP_040666301.1, WP_040665856.1, WP_003774339.1, guaA, WP_040665548.1, WP_003771390.1, WP_003771131.1, WP_003769631.1, WP_041961611.1, WP_003770757.1, WP_041961423.1

Subsystem: Purine and Pyrimidine Biosynthesis